adenosine ribonucleotides de novo biosynthesis in Dorea formicigenerans ATCC 27755
Subsystem of Generated by homology with MetaCyc database (JunGeng/Microbiota-D3), a genome-scale metabolic model of Dorea formicigenerans ATCC 27755. It holds 3 reactions and 3 genes.

1. adenylosuccinate synthetase;adenylosuccinate synthase (ADENYLOSUCCINATE-SYNTHASE-RXN), EC 6.3.4.4
   GTP + IMP + L-aspartate → adenylo-succinate + GDP + 2 H+ + phosphate  (system)
   Genes: NQ560_RS06735

2. adenylosuccinate lyase (AMPSYN-RXN), EC 4.3.2.2
   adenylo-succinate ⇌ AMP + fumarate  (system)
   Genes: purB

3. adenylate kinase;AMP kinase (ADENYL-KIN-RXN), EC 2.7.4.3
   AMP + ATP ⇌ 2 ADP  (system)
   Genes: NQ560_RS01885

Genes: purB, NQ560_RS06735, NQ560_RS01885